# Porphyrin metabolism - Actinomyces sp. oral taxon 897
KEGG pathway acto00860
Organism: Actinomyces sp. oral taxon 897 (Prokaryotes > Bacteria > Actinomycetota > Actinomyces)
Projected from a reference pathway through KEGG orthologs, so not all of it need apply to this organism.
Class: Metabolism > Metabolism of cofactors and vitamins

Porphyrins are a group of chemical compounds with the backbone ring structure consisting of four linked pyrrole units. Metal complexes of porphyrins, as well as those of corrinoids with the one-carbon shorter ring structure, play important biological roles. They include iron-containing heme, magnesium-containing chlorophyll, nickel-containing coenzyme F430 and cobalt-containing cobamide (such as vitamin B12 coenzyme) as shown in this map.

Reactions
L-Glutamate => L-Glutamyl-tRNA(Glu). tRNA(Glu) + L-Glutamate + ATP <=> L-Glutamyl-tRNA(Glu) + Diphosphate + AMP (R05578, EC 6.1.1.17). Catalysed by glutamyl-tRNA synthetase: C3V41_04945.
Protoporphyrinogen IX => Protoporphyrin. Protoporphyrinogen IX + 3 Quinone <=> Protoporphyrin + 3 Hydroquinone (R09489, EC 1.3.5.3). Catalysed by menaquinone-dependent protoporphyrinogen oxidase: C3V41_02265.
Protoporphyrin => Heme. Protoporphyrin + Fe2+ <=> Heme + 2 H+ (R00310, EC 4.98.1.1). Catalysed by protoporphyrin/coproporphyrin ferrochelatase: C3V41_04225.
Coproporphyrin III => Fe-coproporphyrin III. Fe-coproporphyrin III + 2 H+ <=> Coproporphyrin III + Fe2+ (R11329, EC 4.99.1.9). Catalysed by protoporphyrin/coproporphyrin ferrochelatase: C3V41_04225.
